# Sulfur relay system - Helicobacter pylori XZ274
KEGG pathway hey04122
Organism: Helicobacter pylori XZ274 (Prokaryotes > Bacteria > Campylobacterota > Helicobacter)
Genes are placed on KEGG's reference pathway by orthology. The organism may not use every step.
Class: Genetic Information Processing > Folding, sorting and degradation

[Interactions and regulation (reference wiring, genes placed by orthology)]
  MWE_0646 [moaD] activates MWE_0647 [MOCS2B].

[Genes]
  MWE_0296: cysteine desulfurase [K04487; EC 2.8.1.7]
  MWE_0017: argininosuccinate synthase [K00566; EC 2.8.1.13]
  mnmA (MWE_1542): tRNA-specific 2-thiouridylase MnmA [K00566; EC 2.8.1.13]
  MWE_0647: molybdopterin converting factor, subunit 2 [K03635; EC 2.8.1.12]
  MWE_0646: molybdopterin converting factor, subunit 1 (MoaD) [K03636]
  moaC (MWE_0649): molybdenum cofactor biosynthesis protein MoaC [K03637; EC 4.6.1.17]
  mogA (MWE_0648): molybdenum cofactor biosynthesis protein MogA [K03831; EC 2.7.7.75]
